Organism: Lautropia mirabilis
Category: Metabolite Pathway / Metabolic
Propagated by homology from SMP0653539

Description
The metabolism of 1-Acyl-sn-glycero-3-phosphoethanolamine compounds represents a tightly coordinated sequence of biosynthetic and degradative processes that connect lipid metabolism with central carbon pathways such as glycolysis. The pathway typically begins with the formation of glycerol 3-phosphate, generated through the NADPH-dependent reduction of dihydroxyacetone phosphate (DHAP) by glycerol-3-phosphate dehydrogenase, linking the lipid pathway to glycolytic intermediates. This glycerol 3-phosphate then serves as a foundational scaffold for phospholipid biosynthesis. In the first acylation step, glycerol-3-phosphate acyltransferase transfers an acyl group from a corresponding acyl-CoA (such as lauroyl-, myristoyl-, or palmitoyl-CoA) to the sn-1 position, producing a lysophosphatidic acid (LysoPA) species. A second acyl chain, typically unsaturated, is added at the sn-2 position by 1-acylglycerol-3-phosphate O-acyltransferase, forming a fully acylated phosphatidic acid (PA). This PA is then activated by CDP-diglyceride synthetase using cytidine triphosphate (CTP) to yield CDP-diacylglycerol (CDP-DG), a key intermediate in the biosynthesis of phospholipids. Through the action of phosphatidylserine synthase, L-serine is incorporated to form phosphatidylserine (PS), which is subsequently decarboxylated by phosphatidylserine decarboxylase to produce phosphatidylethanolamine (PE). This PE can then undergo N-acylation of its ethanolamine headgroup, catalyzed by phospholipase A1, which transfers an additional acyl group (often saturated) from an acyl-CoA to form 1-Acyl-sn-glycero-3-phosphoethanolamine (N-acyl-PE). At this point, the N-acyl-PE molecule may function as a membrane-associated signaling or structural lipid. However, it can also be routed back into central metabolism. Glycerophosphoryl diester phosphodiesterase hydrolyzes the compound to yield 1-acyl-sn-glycerol 3-phosphate, ethanolamine, and a proton. The liberated ethanolamine is further catabolized by ethanolamine ammonia-lyase, which converts it into acetaldehyde and ammonia. Acetaldehyde is then oxidized by acetaldehyde dehydrogenase in the presence of NAD⁺ and Coenzyme A to form acetyl-CoA, a core metabolic intermediate that feeds directly into the TCA cycle or glycolysis via the acetyl-CoA.

Pathway: 2-Acyl-sn-glycero-3-phosphoglycerol (N-C16:1) metabolism (SMP0695157)